One subsystem of SRR9275163.asm1 (Gibbons-Lab/2021_microbiome_course_data), a genome-scale metabolic model of an organism or community that the file does not name: 3 reactions and 5 genes.
The model file names no subsystems; reactions are grouped by the subsystem or pathway that their identifiers have in BiGG, VMH, KEGG or MetaCyc, so a group may be only a fragment of its pathway.

- H2O + Indole 3 acetaldehyde + Nicotinamide adenine dinucleotide => 2 H+ + Indole 3 acetate + Nicotinamide adenine dinucleotide - reduced in the cytosol. Aldehyde dehydrogenase (indole-3-acetaldehyde, NAD) (EC 1.2.1.3), encoded by k141_58_48.
- 2 Oxoadipate + Coenzyme A + Nicotinamide adenine dinucleotide => CO2 + Glutaryl-CoA mitochondria + Nicotinamide adenine dinucleotide - reduced in the cytosol. ODH2E, no gene assigned.
- 2-Oxoglutarate + L-Tryptophan <=> L-Glutamate + Indolepyruvate in the cytosol. Tryptophan transaminase (EC 2.6.1.27), encoded by k141_45_21 or k141_50_17 or k141_57_206 or k141_58_29.

Subsystem: Tryptophan metabolism